AGORA2 Escherichia coli P0301867 11: Nucleotide salvage pathway
Organism: Escherichia coli P0301867 11
4 reactions and 4 genes.

1. Adenine Phosphoribosyltransferase (ADPT), EC 2.4.2.7, 2.4.2.8
   Adenine + 5-Phospho-alpha-D-ribose 1-diphosphate => AMP + Diphosphate  (cytosol)
   Genes: ECP030186711_RS03035

2. Guanine Phosphoribosyltransferase (GUAPRT), EC 2.4.2.22, 2.4.2.7, 2.4.2.8
   Guanine + 5-Phospho-alpha-D-ribose 1-diphosphate => GMP + Diphosphate  (cytosol)
   Genes: ECP030186711_RS00970 or ECP030186711_RS01940

3. Hypoxanthine Phosphoribosyltransferase (Hypoxanthine) (HXPRT), EC 2.4.2.8
   Hypoxanthine + 5-Phospho-alpha-D-ribose 1-diphosphate => IMP + Diphosphate  (cytosol)
   Genes: ECP030186711_RS00970

4. uracil phosphoribosyltransferase (UPPRT), EC 2.4.2.9
   5-Phospho-alpha-D-ribose 1-diphosphate + uracil => Diphosphate + UMP  (cytosol)
   Genes: unknown gene and ECP030186711_RS13835

Genes: ECP030186711_RS03035, ECP030186711_RS00970, ECP030186711_RS01940, ECP030186711_RS13835